A KEGG organism pathway
Organism: Yersinia pestis PBM19 (Prokaryotes > Bacteria > Enterobacteria > Yersinia)
Derived from the reference map by orthology, which does not show that the pathway is active here.

Reaction sequence 1 (genes listed for only part of it)
Step 1: L-Aspartate => 4-Phospho-L-aspartate. ATP + L-Aspartate <=> ADP + 4-Phospho-L-aspartate (R00480, EC 2.7.2.4). Catalysed by aspartate kinase: CH59_1631; bifunctional aspartokinase / homoserine dehydrogenase 1: CH59_1401; bifunctional aspartokinase / homoserine dehydrogenase 2: CH59_2208.
Step 2: 4-Phospho-L-aspartate => L-Aspartate 4-semialdehyde. L-Aspartate 4-semialdehyde + Orthophosphate + NADP+ <=> 4-Phospho-L-aspartate + NADPH + H+ (R02291, EC 1.2.1.11). Catalysed by aspartate-semialdehyde dehydrogenase: asd (CH59_1896).
Step 3: L-Aspartate 4-semialdehyde <=> L-Homoserine. L-Homoserine + NAD+ <=> L-Aspartate 4-semialdehyde + NADH + H+ (R01773, EC 1.1.1.3). Catalysed by bifunctional aspartokinase / homoserine dehydrogenase 1: CH59_1401; bifunctional aspartokinase / homoserine dehydrogenase 2: CH59_2208. Alternatively: L-Homoserine + NADP+ <=> L-Aspartate 4-semialdehyde + NADPH + H+ (R01775, EC 1.1.1.3). Catalysed by bifunctional aspartokinase / homoserine dehydrogenase 1: CH59_1401; bifunctional aspartokinase / homoserine dehydrogenase 2: CH59_2208.
Step 4: L-Homoserine <=> O-Succinyl-L-homoserine. Succinyl-CoA + L-Homoserine <=> CoA + O-Succinyl-L-homoserine (R01777, EC 2.3.1.46). Catalysed by homoserine O-succinyltransferase/O-acetyltransferase: metA (CH59_1640).
Step 5: O-Succinyl-L-homoserine => L-Cystathionine. O-Succinyl-L-homoserine + L-Cysteine <=> L-Cystathionine + Succinate (R03260, EC 2.5.1.48). Catalysed by cystathionine gamma-synthase: metB (CH59_2206).
Step 6: From the product of step 3: L-Homoserine => O-Phospho-L-homoserine. ATP + L-Homoserine <=> ADP + O-Phospho-L-homoserine (R01771, EC 2.7.1.39). Catalysed by homoserine kinase: thrB (CH59_1400).
Step 7: O-Phospho-L-homoserine => L-Cystathionine. Reaction R13363. No gene is listed for this step.
Step 8: L-Cystathionine => L-Homocysteine. L-Cystathionine + H2O <=> L-Homocysteine + Ammonia + Pyruvate (R01286, EC 4.4.1.13). Catalysed by cysteine-S-conjugate beta-lyase: metC (CH59_1184), metC (CH59_1583); cysteine-S-conjugate beta-lyase: CH59_3062.
Step 9: L-Homocysteine => L-Methionine. 5-Methyltetrahydrofolate + L-Homocysteine <=> Tetrahydrofolate + L-Methionine (R00946, EC 2.1.1.13). Catalysed by 5-methyltetrahydrofolate--homocysteine methyltransferase: metH (CH59_1634). Alternatively: 5-Methyltetrahydropteroyltri-L-glutamate + L-Homocysteine <=> Tetrahydropteroyltri-L-glutamate + L-Methionine (R04405, EC 2.1.1.14). Catalysed by 5-methyltetrahydropteroyltriglutamate--homocysteine methyltransferase: metE (CH59_1723).

Reaction sequence 2
Step 1: L-Serine <=> O-Acetyl-L-serine. L-Serine + Acetyl-CoA <=> O-Acetyl-L-serine + CoA (R00586, EC 2.3.1.30). Catalysed by serine O-acetyltransferase: cysE (CH59_2163).
Step 2: O-Acetyl-L-serine + Hydrogen sulfide => L-Cysteine. O-Acetyl-L-serine + Hydrogen sulfide <=> L-Cysteine + Acetate (R00897, EC 2.5.1.47). Catalysed by cysteine synthase: cysK (CH59_3077), CH59_1970, CH59_2914.

Reaction sequence 3 (genes listed for only part of it)
Step 1: L-Methionine => S-Adenosyl-L-methionine. Orthophosphate + Diphosphate + S-Adenosyl-L-methionine <=> ATP + L-Methionine + H2O (R00177, EC 2.5.1.6). Catalysed by S-adenosylmethionine synthetase: metK (CH59_935).
Step 2: S-Adenosyl-L-methionine => S-Adenosyl-L-homocysteine. Reaction R10404. No gene is listed for this step.
Step 3: S-Adenosyl-L-homocysteine => S-Ribosyl-L-homocysteine. S-Adenosyl-L-homocysteine + H2O <=> S-Ribosyl-L-homocysteine + Adenine (R00194, EC 3.2.2.9). Catalysed by adenosylhomocysteine nucleosidase: mtnN (CH59_2664).
Step 4: S-Ribosyl-L-homocysteine => L-Homocysteine. S-Ribosyl-L-homocysteine <=> (S)-4,5-Dihydroxypentane-2,3-dione + L-Homocysteine (R01291, EC 4.4.1.21). Catalysed by S-ribosylhomocysteine lyase: luxS (CH59_2753).
Step 5: L-Homocysteine => L-Cystathionine. Reaction R10305. No gene is listed for this step.
Step 6: L-Cystathionine <=> L-Cysteine. Reaction R01001. No gene is listed for this step.

Further reactions
S-Adenosyl-L-methionine => S-Adenosylmethioninamine. S-Adenosyl-L-methionine + H+ <=> S-Adenosylmethioninamine + CO2 (R00178, EC 4.1.1.50). Catalysed by S-adenosylmethionine decarboxylase: speD (CH59_2636).
S-Adenosylmethioninamine => 5'-Methylthioadenosine. S-Adenosylmethioninamine + Putrescine <=> 5'-Methylthioadenosine + Spermidine (R01920, EC 2.5.1.16). Catalysed by spermidine synthase: speE (CH59_2637).
5'-Methylthioadenosine => 5-Methylthio-D-ribose. 5'-Methylthioadenosine + H2O <=> Adenine + 5-Methylthio-D-ribose (R01401, EC 3.2.2.9). Catalysed by adenosylhomocysteine nucleosidase: mtnN.
5'-Methylthioadenosine => S-Methyl-5-thio-D-ribose 1-phosphate. 5'-Methylthioadenosine + Orthophosphate <=> Adenine + S-Methyl-5-thio-D-ribose 1-phosphate (R01402, EC 2.4.2.28). Catalysed by purine-nucleoside/S-methyl-5'-thioadenosine phosphorylase / adenosine deaminase: CH59_2781.
4-Methylthio-2-oxobutanoic acid => L-Methionine. 4-Methylthio-2-oxobutanoic acid + L-Glutamate <=> L-Methionine + 2-Oxoglutarate (R07396, EC 2.6.1.57). Catalysed by aromatic-amino-acid transaminase: tyrB (CH59_1543).
S-Adenosyl-L-methionine => N-Acyl-L-homoserine lactone + 5'-Methylthioadenosine. Acyl-[acyl-carrier protein] + S-Adenosyl-L-methionine <=> Acyl-carrier protein + 5'-Methylthioadenosine + N-Acyl-L-homoserine lactone (R08940, EC 2.3.1.184). Catalysed by acyl homoserine lactone synthase: esaI (CH59_4288), esaI (CH59_878).
L-Homoserine => O-Acetyl-L-homoserine. Acetyl-CoA + L-Homoserine <=> CoA + O-Acetyl-L-homoserine (R01776, EC 2.3.1.31). Catalysed by homoserine O-succinyltransferase/O-acetyltransferase: metA.
O-Acetyl-L-homoserine => L-Homocysteine. O-Acetyl-L-homoserine + Thiosulfate + Thioredoxin + H+ <=> L-Homocysteine + Sulfite + Thioredoxin disulfide + Acetate (R02026). Catalysed by cystathionine gamma-synthase: metB.
O-Acetyl-L-homoserine => L-Cystathionine. O-Acetyl-L-homoserine + L-Cysteine <=> L-Cystathionine + Acetate (R03217, EC 2.5.1.48). Catalysed by cystathionine gamma-synthase: metB.
O-Succinyl-L-homoserine => 2-Oxobutanoate. O-Succinyl-L-homoserine + H2O <=> 2-Oxobutanoate + Succinate + Ammonia (R00999, EC 2.5.1.48). Catalysed by cystathionine gamma-synthase: metB.
2-Oxobutanoate <=> (S)-2-Aminobutanoate. (S)-2-Aminobutanoate + 2-Oxoglutarate <=> 2-Oxobutanoate + L-Glutamate (R10991, EC 2.6.1.42). Catalysed by branched-chain amino acid aminotransferase: ilvE (CH59_1840).
(S)-2-Aminobutanoate => gamma-L-Glutamyl-L-2-aminobutyrate. ATP + L-Glutamate + (S)-2-Aminobutanoate <=> ADP + Orthophosphate + gamma-L-Glutamyl-L-2-aminobutyrate (R10993, EC 6.3.2.2). Catalysed by glutamate---cysteine ligase: gshA (CH59_2752).
gamma-L-Glutamyl-L-2-aminobutyrate => Ophthalmate. ATP + gamma-L-Glutamyl-L-2-aminobutyrate + Glycine <=> ADP + Orthophosphate + Ophthalmate (R10994, EC 6.3.2.3). Catalysed by glutathione synthase: gshB (CH59_931).
O-Succinyl-L-homoserine => L-Homocysteine. O-Succinyl-L-homoserine + Hydrogen sulfide <=> L-Homocysteine + Succinate (R01288, EC 2.5.1.48). Catalysed by cystathionine gamma-synthase: metB.
L-Cysteine <=> Pyruvate. L-Cysteine + H2O <=> Hydrogen sulfide + Pyruvate + Ammonia (R00782, EC 4.4.1.13). Catalysed by cysteine-S-conjugate beta-lyase: metC; cysteine-S-conjugate beta-lyase: CH59_3062.
3-Sulfino-L-alanine => 3-Sulfinylpyruvate. 3-Sulfino-L-alanine + 2-Oxoglutarate <=> 3-Sulfinylpyruvate + L-Glutamate (R02619, EC 2.6.1.1). Catalysed by aspartate aminotransferase: aspC (CH59_430).
Mercaptopyruvate => Pyruvate. Mercaptopyruvate + Thioredoxin <=> Hydrogen sulfide + Pyruvate + Thioredoxin disulfide (R03105, EC 2.8.1.2). Catalysed by thiosulfate/3-mercaptopyruvate sulfurtransferase: CH59_649.
L-Cysteine <=> Mercaptopyruvate. L-Cysteine + 2-Oxoglutarate <=> Mercaptopyruvate + Glutamate (R00896, EC 2.6.1.1). Catalysed by aspartate aminotransferase: aspC.
L-Cysteate <=> 3-Sulfopyruvate. L-Cysteate + 2-Oxoglutarate <=> 3-Sulfopyruvate + L-Glutamate (R02433, EC 2.6.1.1). Catalysed by aspartate aminotransferase: aspC.
L-Cysteine <=> D-Cysteine (R00903, EC 5.1.1.10). Catalysed by amino-acid racemase: CH59_3645; amino-acid racemase: alr (CH59_151).
D-Cysteine => Pyruvate. D-Cysteine + H2O <=> Hydrogen sulfide + Ammonia + Pyruvate (R01874, EC 4.4.1.15). Catalysed by D-cysteine desulfhydrase: dcyD (CH59_3321).
L-Cystine => Thiocysteine. L-Cystine + H2O <=> Pyruvate + Ammonia + Thiocysteine (R02408, EC 4.4.1.13). Catalysed by cysteine-S-conjugate beta-lyase: metC; cysteine-S-conjugate beta-lyase: CH59_3062.
L-Serine => Dehydroalanine. L-Serine <=> Dehydroalanine + H2O (R00590, EC 4.3.1.17). Catalysed by L-serine dehydratase: CH59_3396.
O-Phospho-L-serine <=> 3-Phosphonooxypyruvate. O-Phospho-L-serine + 2-Oxoglutarate <=> 3-Phosphonooxypyruvate + L-Glutamate (R04173, EC 2.6.1.52). Catalysed by phosphoserine aminotransferase: serC (CH59_452).
3-Phosphonooxypyruvate <=> 3-Phospho-D-glycerate. 3-Phospho-D-glycerate + NAD+ <=> 3-Phosphonooxypyruvate + NADH + H+ (R01513, EC 1.1.1.95). Catalysed by D-3-phosphoglycerate dehydrogenase / 2-oxoglutarate reductase: CH59_555, serA (CH59_950).
O-Phospho-L-serine => L-Cysteine. O-Phospho-L-serine + Hydrogen sulfide <=> L-Cysteine + Orthophosphate (R07274, EC 2.5.1.47). Catalysed by cysteine synthase: cysK, CH59_1970, CH59_2914.
O-Acetyl-L-serine => S-Sulfo-L-cysteine. O-Acetyl-L-serine + Thiosulfate <=> S-Sulfo-L-cysteine + Acetate (R03132, EC 2.5.1.144). Catalysed by S-sulfo-L-cysteine synthase (O-acetyl-L-serine-dependent): cysM (CH59_3057).
L-Methionine S-oxide => L-Methionine. L-Methionine + Thioredoxin disulfide + H2O <=> L-Methionine S-oxide + Thioredoxin (R02025, EC 1.8.4.14). Catalysed by L-methionine (R)-S-oxide reductase: yebR (CH59_132).
(2R)-3-Sulfolactate <=> 3-Sulfopyruvate. (2R)-3-Sulfolactate + NAD+ <=> 3-Sulfopyruvate + NADH + H+ (R07136, EC 1.1.1.37). Catalysed by malate dehydrogenase: mdh (CH59_2529).

This pathway is Cysteine and methionine metabolism - Yersinia pestis PBM19.
KEGG pathway ypw00270
Class: Metabolism > Amino acid metabolism

Modules complete in this genome
Cysteine biosynthesis, serine => cysteine (M00021)
Methionine biosynthesis, aspartate => homoserine => methionine (M00017)
